One subsystem of 137591.34 (emmamglass/ProbioticsAndWomensHealth), a genome-scale metabolic model of Weissella cibaria: 3 reactions and 3 genes.
The model file names no subsystems; reactions are grouped by the subsystem or pathway that their identifiers have in BiGG, VMH, KEGG or MetaCyc, so a group may be only a fragment of its pathway.
Identifiers like wcb:AO080_08070 are KEGG genes, often of other species, which seem to stand in for this genome's matching genes.

1. UDP-N-acetylmuramate:L-alanine ligase (ADP-forming), EC 6.3.2.8
   ATP + L-Alanine + UDP-MurNAc → UDP-N-acetylmuramoyl-L-alanine + ADP + Phosphate + H+  (cytosol)
   Genes: wcb:AO080_08070

2. UDP-N-acetylmuramoyl-L-alanine:D-glutamate ligase(ADP-forming), EC 6.3.2.9
   UDP-N-acetylmuramoyl-L-alanine + ATP + D-Glutamate → UDP-N-acetylmuramoyl-L-alanyl-D-glutamate + ADP + Phosphate + H+  (cytosol)
   Genes: wcb:AO080_05700

3. Glutamate Racemase, EC 5.1.1.3
   L-Glutamate ⇌ D-Glutamate  (cytosol)
   Genes: wcb:AO080_07410

Subsystem: D-Glutamine and D-glutamate metabolism